B_thetaiotaomicron_VPI5482 (cumbof/muODE): S-methyl-5-thio-alpha-D-ribose 1-phosphate degradation III
Organism: an organism or community that the file does not name
3 reactions and 4 genes.

1. O-acetyl-L-homoserine:methanethiol 3-amino-3-carboxypropyltransferase (rxn00453_c0), EC 2.5.1.49
   MTTL + O-Acetyl-L-homoserine -> H+ + L-Methionine + Acetate  (cytosol)
   Genes: NC_004663_1_1971 or NC_004663_1_2446

2. O-acetyl-L-homoserine:hydrogen sulfide S-(3-amino-3-carboxypropyl)transferase (rxn00952_c0), EC 2.5.1.49
   O-Acetyl-L-homoserine + H2S -> Homocysteine + Acetate  (cytosol)
   Genes: NC_004663_1_1971 or NC_004663_1_2446

3. O3-acetyl-L-serine:thiosulfate 2-amino-2-carboxyethyltransferase (reducing, L-cysteine-forming) (rxn05733_c0), EC 2.5.1.49
   O-Acetyl-L-serine + H2S2O3 + trdrd -> H+ + Acetate + L-Cysteine + Sulfite + trdox  (cytosol)
   Genes: NC_004663_1_1901 or NC_004663_1_1971 or NC_004663_1_2446 or NC_004663_1_3151